Organism: Caenorhabditis elegans
Category: Metabolic

Description
A triglyceride (TG, triacylglycerol, TAG, or triacylglyceride) is an ester derived from glycerol and three fatty acids. Triglycerides are the main constituents of body fat in humans and other animals, as well as vegetable fat (Wikipedia). De novo biosynthesis of triglycerides is also known as the phosphatidic acid pathway. All membrane-localized enzymes are coloured dark green in the image. First, dihydroxyacetone phosphate (or glycerone phosphate) from glycolysis is used by the cytoplasmic enzyme glycerol-3-phosphate dehydrogenase [NAD(+)] to synthesize sn-glycerol 3-phosphate. Second, the mitochondrial outer membrane enzyme glycerol-3-phosphate acyltransferase esterifies an acyl-group to the sn-1 position of sn-glycerol 3-phosphate to form 1-acyl-sn-glycerol 3-phosphate (lysophosphatidic acid or LPA). The next three steps are localized to the endoplasmic reticulum membrane. The enzyme 1-acyl-sn-glycerol-3-phosphate acyltransferase converts LPA into phosphatidic acid (1,2-diacyl-sn-glycerol 3-phosphate) by esterifying an acyl-group to the sn-2 position of the glycerol backbone. Next, phosphatidate phosphatase catalyzes the conversion of phosphatidic acid into diacylglycerol. Last, the enzyme diacylglycerol O-acyltransferase synthesizes triacylglycerol from diacylglycerol and a fatty acyl-CoA.

Proteins
Probable glycerol-3-phosphate dehydrogenase 2 (gpdh-2, P34517); O-acyltransferase (mboa-2, Q9NCE1); LiPIN (Mammalian lipodystrophy associated) homolog (lpin-1, Q9XXT5); Putative 1-acyl-sn-glycerol-3-phosphate acyltransferase acl-1 (acl-1, Q93841); Probable glycerol-3-phosphate acyltransferase, mitochondrial (acl-6, Q22949)

Metabolites
Coenzyme A; DG(18:1(11Z)/18:3(6Z,9Z,12Z)/0:0); Dihydroxyacetone phosphate; Glycerol 3-phosphate; Hydrogen Ion; LPA(18:1(11Z)/0:0); NAD; NADH; PA(18:1(11Z)/18:3(6Z,9Z,12Z)); Phosphate; TG(18:1(11Z)/18:3(6Z,9Z,12Z)/18:3(6Z,9Z,12Z)); Water; cis-Vaccenoyl-CoA; gamma-Linolenoyl-CoA

Steps
1. NADH + Dihydroxyacetone phosphate + Hydrogen Ion => NAD + Glycerol 3-phosphate; catalyst: Glycerol-3-phosphate dehydrogenase [NAD(+)], cytoplasmic (gpdh-2)
2. Glycerol 3-phosphate + cis-Vaccenoyl-CoA => Coenzyme A + LPA(18:1(11Z)/0:0); catalyst: Probable glycerol-3-phosphate acyltransferase, mitochondrial (acl-6)
3. Transport: LPA(18:1(11Z)/0:0) [Mitochondrial Outer Membrane] => LPA(18:1(11Z)/0:0) [Endoplasmic Reticulum Membrane]
4. gamma-Linolenoyl-CoA + LPA(18:1(11Z)/0:0) => Coenzyme A + PA(18:1(11Z)/18:3(6Z,9Z,12Z)); catalyst: Putative 1-acyl-sn-glycerol-3-phosphate acyltransferase acl-1 (acl-1)
5. PA(18:1(11Z)/18:3(6Z,9Z,12Z)) + Water => DG(18:1(11Z)/18:3(6Z,9Z,12Z)/0:0) + Phosphate; catalyst: LiPIN (Mammalian lipodystrophy associated) homolog (lpin-1)
6. DG(18:1(11Z)/18:3(6Z,9Z,12Z)/0:0) + gamma-Linolenoyl-CoA => Coenzyme A + TG(18:1(11Z)/18:3(6Z,9Z,12Z)/18:3(6Z,9Z,12Z)); catalyst: O-acyltransferase (mboa-2)

Linked pathways
Glycolysis via Dihydroxyacetone phosphate

References
PMID 8944226, PMID 28978773, PMID 26121959

Pathway: De Novo Triacylglycerol Biosynthesis TG(18:1(11Z)/18:3(6Z,9Z,12Z)/18:3(6Z,9Z,12Z)) (SMP0086203, PW087222)